One subsystem of MGYG000311580.gff (ParkinsonLab/ChickenGIT_modeling), a genome-scale metabolic model of an organism or community that the file does not name: 5 reactions and 1 gene.

reaction | equation | compartment | EC | gene rule | PMID
6-Phospho-D-gluconate hydro-lyase(2-dehydro-3-deoxy-6-phospho-D-gluconate-forming) | 6-Phospho-D-gluconate => H2O + 2-Keto-3-deoxy-6-phosphogluconate | cytosol | 4.2.1.12 | MGYG000311580_23_8070_9722 | -
2-dehydro-3-deoxy-D-gluconate-6-phosphate D-glyceraldehyde-3-phosphate-lyase | 2-Keto-3-deoxy-6-phosphogluconate <=> Pyruvate + Glyceraldehyde3-phosphate | cytosol | 4.1.2.55, 4.1.2.14 | - | -
2-dehydro-3-deoxy-D-galactonate-6-phosphate D-glyceraldehyde-3-phosphate-lyase (pyruvate-forming) | 2-Dehydro-3-deoxy-D-galactonate 6-phosphate <=> Pyruvate + Glyceraldehyde3-phosphate | cytosol | 4.1.2.55, 4.1.2.14 | - | -
D-4-Hydroxy-2-oxoglutarate glyoxylate-lyase | (2R)-2-hydroxy-4-oxopentanedioate <=> Pyruvate + Glyoxalate | cytosol | 4.1.2.55, 4.1.2.14 | - | -
6-Phospho-D-gluconate hydro-lyase(2-dehydro-3-deoxy-6-phospho-D-gluconate-forming) | 6-Phospho-D-gluconate => H2O + 2-Dehydro-3-deoxy-D-galactonate 6-phosphate | cytosol | 4.2.1.12 | MGYG000311580_23_8070_9722 | -

Subsystem: Entner-Doudoroff shunt